A KEGG organism pathway
Organism: Mycoplasmopsis canis LV (Prokaryotes > Bacteria > Mycoplasmatota > Mycoplasmopsis)
Genes are placed on KEGG's reference pathway by orthology. The organism may not use every step.

Reactions:
L-Aspartate => L-Asparagine. ATP + L-Aspartate + Ammonia <=> AMP + Diphosphate + L-Asparagine (R00483, EC 6.3.1.1). Catalysed by aspartate--ammonia ligase: AAW50_02355.
Glycine <=> L-Serine. 5,10-Methylenetetrahydrofolate + Glycine + H2O <=> Tetrahydrofolate + L-Serine (R00945, EC 2.1.2.1). Catalysed by glycine hydroxymethyltransferase: glyA (AAW50_00865).

The pathway described above: Cyanoamino acid metabolism - Mycoplasmopsis canis LV
KEGG pathway mcas00460
Class: Metabolism > Metabolism of other amino acids
